workspaceWorkingMsiModel25Aug (franciscozorrilla/Chalmers-iGEM2018): Alanine, aspartate and glutamate metabolism
Organism: an organism or community that the file does not name
6 reactions.

- L-Aspartate + ATP + Ammonium -> AMP + L-Asparagine + Diphosphate in the system. L-aspartate:ammonia ligase (AMP-forming) (EC 6.3.1.1, 6.3.5.4), no gene assigned.
- L-Aspartate + ATP + L-Citrulline -> AMP + N(omega)-(L-Arginino)succinate + Diphosphate in the system. argininosuccinate synthase, reversible (EC 6.3.4.5), no gene assigned.
- 2-Oxoglutarate + L-Alanine -> L-Glutamate + Pyruvate in the system. L-Alanine:2-oxoglutarate aminotransferase (EC 2.6.1.2), no gene assigned.
- 2-Oxoglutarate + L-Aspartate <-> L-Glutamate + Oxaloacetate in the system. L-Aspartate:2-oxoglutarate aminotransferase (EC 2.6.1.1), no gene assigned.
- 2 L-Glutamate + NADP+ -> 2-Oxoglutarate + L-Glutamine + NADPH in the system. L-Glutamate:NADP+ oxidoreductase (transaminating) (EC 1.4.1.13), no gene assigned.
- NADH + Ammonium + Pyruvate -> L-Alanine + H2O + NAD+ in the system. L-alanine:NAD+ oxidoreductase (EC 2.6.1.2), no gene assigned.